One subsystem of Path2Models BMID000000140839, a genome-scale metabolic model of Shewanella piezotolerans (strain WP3 / JCM 13877): 3 reactions and 7 genes.
The model assigns no subsystems; reactions are grouped by the KEGG pathway of their KEGG reaction, so a group may be only a fragment of its pathway. Arrows are two-way because the pipeline did not curate directions.

1. L-Valine:2-oxoglutarate aminotransferase, EC 2.6.1.42, 2.6.1.6
   3-methyl-2-oxobutanoate + L-glutamate <-> L-valine zwitterion + 2-oxoglutarate  (intracellular)
   Genes: swp_0335 or swp_0361 or swp_1857 or swp_2619 or swp_3184 or MetaCyc_GH6V_329_MONOMER or MetaCyc_GH6V_354_MONOMER

2. L-Isoleucine:2-oxoglutarate aminotransferase, EC 2.6.1.42, 2.6.1.67
   2-oxoglutarate + L-isoleucine zwitterion <-> (S)-3-methyl-2-oxovalerate + L-glutamate  (intracellular)
   Genes: swp_0335 or swp_0361 or swp_1857 or MetaCyc_GH6V_329_MONOMER or MetaCyc_GH6V_354_MONOMER

3. L-Leucine:2-oxoglutarate aminotransferase, EC 2.6.1.42, 2.6.1.6, 2.6.1.67
   4-methyl-2-oxopentanoate + L-glutamate <-> L-leucine zwitterion + 2-oxoglutarate  (intracellular)
   Genes: swp_0335 or swp_0361 or swp_1857 or MetaCyc_GH6V_329_MONOMER or MetaCyc_GH6V_354_MONOMER

Genes: swp_0335, swp_0361, swp_1857, swp_2619, swp_3184, MetaCyc_GH6V_329_MONOMER, MetaCyc_GH6V_354_MONOMER

Subsystem: Glucosinolate biosynthesis